One subsystem of AGORA 1.03 Prevotella denticola F0289, a genome-scale metabolic model of Prevotella denticola F0289: 13 reactions and 17 genes.

1. succinate dehyrdogenase
   FADH2 + Ubiquinone-8 ⇌ FAD + Ubiquinol-8  (cytosol)
   Genes: (g.3366.peg.2219) and (g.3366.peg.2281)

2. fumarate reductase
   Fumarate + Menaquinol 8 → Menaquinone 8 + Succinate  (cytosol)
   Genes: 767031.3.peg.610 and 767031.3.peg.611 and 767031.3.peg.612

3. succinate dehydrogenase (irreversible) (menaquinone8)
   Menaquinone 8 + Succinate → Fumarate + Menaquinol 8  (cytosol)
   Genes: 767031.3.peg.610 and 767031.3.peg.611 and 767031.3.peg.612

4. fumarate reductase, EC 1.3.99.1
   2-Demethylmenaquinol 8 + Fumarate → 2-Demethylmenaquinone 8 + Succinate  (cytosol)
   Genes: 767031.3.peg.610 and 767031.3.peg.611 and 767031.3.peg.612

5. succinate dehydrogenase, EC 1.3.5.1
   FAD + Succinate ⇌ FADH2 + Fumarate  (cytosol)
   Genes: (g.3366.peg.2219) and (g.3366.peg.2281)

6. fumarate reductase
   Fumarate + Ubiquinol-8 → Ubiquinone-8 + Succinate  (cytosol)

7. succinate dehydrogenase (irreversible)
   Ubiquinone-8 + Succinate → Fumarate + Ubiquinol-8  (cytosol)
   Genes: 767031.3.peg.610 and 767031.3.peg.611 and 767031.3.peg.612

8. Fumarase, EC 4.2.1.2
   Fumarate + H2O ⇌ (S)-malate(2-)  (cytosol)
   Genes: 767031.3.peg.2239

9. Malate Dehydrogenase, EC 1.1.1.299, 1.1.1.37
   (S)-malate(2-) + NAD+ ⇌ H+ + NADH + Oxaloacetate  (cytosol)
   Genes: 767031.3.peg.894

10. ITP oxaloacetate carboxy lyase adding ITP phosphoenolpyruvate forming, irreversible
   ITP(3-) + Oxaloacetate → CO2 + IDP(3-) + Phosphoenolpyruvate  (cytosol)
   Genes: g.3366.peg.893

11. phosphoenolpyruvate carboxykinase
   ATP + Oxaloacetate ⇌ ADP + CO2 + Phosphoenolpyruvate  (cytosol)
   Genes: 767031.3.peg.481

12. succinyl-CoA synthetase (ADP-forming), EC 6.2.1.5
   ATP + CoA + Succinate ⇌ ADP + phosphate + Succinyl-CoA  (cytosol)
   Genes: 767031.3.peg.1102 or 767031.3.peg.1103

13. 2-oxoglutarate synthase (rev)
   CO2 + Reduced ferredoxin + Succinyl-CoA ⇌ 2-Oxoglutarate + CoA + Oxidized ferredoxin + H+  (cytosol)
   Genes: 767031.3.peg.1437 or 767031.3.peg.1438 or 767031.3.peg.1439 or 767031.3.peg.1440 or 767031.3.peg.552 or 767031.3.peg.553

Subsystem: Citric acid cycle